Leptolyngbya_sp.O-77 (paromita98/RECONSTRUCTION-OF-GENOME-SCALE-METABOLIC-MODEL): L-threonine degradation III (to methylglyoxal)
Organism: an organism or community that the file does not name
10 reactions and 3 genes.

1. L-Threonine:NAD+ oxidoreductase, EC 1.1.1.103
   NAD + L-Threonine → H+ + NADH + L-2-Amino-acetoacetate  (cytosol)
   Genes: NZ_AP017367_1_4647429_4644829

2. Tyramine:oxygen oxidoreductase(deaminating)(flavin-containing), EC 1.4.3.21, 1.4.3.4, 1.4.3.9
   H2O + O2 + Tyramine → NH3 + H2O2 + 4-Hydroxyphenylacetaldehyde  (cytosol)
   Genes: NZ_AP017367_1_2337807_2335879 or NZ_AP017367_1_3913643_3914974

3. Aminoacetone:oxygen oxidoreductase(deaminating)(flavin-containing), EC 1.4.3.21, 1.4.3.4, 1.4.3.9
   H2O + O2 + Aminoacetone → NH3 + 2-Oxopropanal + H2O2  (cytosol)
   Genes: NZ_AP017367_1_2337807_2335879 or NZ_AP017367_1_3913643_3914974

4. Phenethylamine:oxygen oxidoreductase (deaminating), EC 1.4.3.21, 1.4.3.4, 1.4.3.9
   H2O + O2 + Phenethylamine → NH3 + H2O2 + alpha-Tolualdehyde  (cytosol)
   Genes: NZ_AP017367_1_2337807_2335879 or NZ_AP017367_1_3913643_3914974

5. primary-amine oxidase, EC 1.4.3.22
   H2O + O2 + 1,3-Propanediamine → NH3 + H2O2 + 3-Aminopropanal  (cytosol)
   Genes: NZ_AP017367_1_2337807_2335879

6. primary-amine oxidase, EC 1.4.3.21
   O2 + N-Methylputrescine → NH3 + H2O2 + 1-Methylpyrrolinium  (cytosol)
   Genes: NZ_AP017367_1_2337807_2335879

7. 4-(2-Aminoethyl)-1,2-benzenediol:oxygen oxidoreductase(deaminating)(flavin-containing), EC 1.4.3.21, 1.4.3.4, 1.4.3.9
   H2O + O2 + Dopamine → NH3 + H2O2 + Protocatechuatealdehyde  (cytosol)
   Genes: NZ_AP017367_1_2337807_2335879 or NZ_AP017367_1_3913643_3914974

8. rxn03639, EC 1.4.3.22
   H2O + O2 + N-Methylputrescine → NH3 + H2O2 + 4-Methylaminobutanal  (cytosol)
   Genes: NZ_AP017367_1_2337807_2335879

9. methylamine:oxygen oxidoreductase (deaminating) (copper-containing), EC 1.4.3.21
   H2O + O2 + Methanamine → NH3 + H2O2 + Formaldehyde  (cytosol)
   Genes: NZ_AP017367_1_2337807_2335879

10. primary-amine oxidase, EC 1.4.3.21
   H2O + O2 + Cadaverine → NH3 + H2O2 + 5-Aminopentanal  (cytosol)
   Genes: NZ_AP017367_1_2337807_2335879